One subsystem of SRR9275425.asm1 (Gibbons-Lab/2021_microbiome_course_data), a genome-scale metabolic model of an organism or community that the file does not name: 4 reactions and 3 genes.
The model file names no subsystems; reactions are grouped by the subsystem or pathway that their identifiers have in BiGG, VMH, KEGG or MetaCyc, so a group may be only a fragment of its pathway.

reaction | equation | compartment | EC | gene rule | PMID
Dehydroglycine Hydratase | Dehydroglycine + H2O + H+ => Glyoxylate + Ammonium | cytosol | - | none (spontaneous) | -
Glycolate dehydrogenase (NAD) | Glyoxylate + H+ + NADH => Glycolate + NAD+ | cytosol | 1.1.1.26, 1.1.1.29, 1.1.1.79 | k141_17_16 or k141_8_2 | -
Glycolate dehydrogenase (NADP) | Glyoxylate + H+ + NADPH => Glycolate + NADP+ | cytosol | 1.1.1.79 | k141_8_2 | -
Glycerate kinase | ATP + (R)-Glycerate => 3-Phospho-D-glycerate + ADP + H+ | cytosol | 2.7.1.31 | k141_34_126 | -

Subsystem: Glyoxylate Metabolism